One subsystem of Gut microbiome atlas model msp_0189, a genome-scale metabolic model of Blautia sp. CAG:237 (metagenomic species pangenome msp_0189): 39 reactions.
The model file names no subsystems; reactions are grouped by the subsystem or pathway that their identifiers have in BiGG, VMH, KEGG or MetaCyc, so a group may be only a fragment of its pathway.

reaction | equation | compartment | EC | gene rule | PMID
Acetyl-CoA:carbon-dioxide ligase (ADP-forming) | ATP + Acetyl-CoA + H2CO3 <=> ADP + Phosphate + H+ + Malonyl-CoA | cytosol | 6.4.1.2 | - | -
malonyl-ACP:[acyl-carrier-protein] transferase | Malonyl-CoA + ACP <=> CoA + Malonyl-acyl-carrierprotein- | cytosol | 2.3.1.0, 2.3.1.39, 2.3.1.85, 2.3.1.86 | - | -
Octanoyl-[acyl-carrier protein]:malonyl-[acyl-carrier-protein] | H+ + Octanoyl-ACP + Malonyl-acyl-carrierprotein- => CO2 + 3-oxodecanoyl-acp + ACP | cytosol | 2.3.1.41, 2.3.1.85, 2.3.1.86, 2.3.1.179, 2.3.1.180 | - | -
(3R)-3-Hydroxydecanoyl-[acyl-carrier-protein]:NADP+ oxidoreductase | NADPH + H+ + 3-oxodecanoyl-acp => NADP + (R)-3-Hydroxydecanoyl-[acyl-carrier protein] | cytosol | 1.1.1.100, 2.3.1.85, 2.3.1.86 | - | -
(3R)-3-Hydroxybutanoyl-[acyl-carrier-protein] hydro-lyase | (R)-3-Hydroxydecanoyl-[acyl-carrier protein] <=> H2O + (2E)-Decenoyl-[acp] | cytosol | 2.3.1.85, 2.3.1.86, 4.2.1.58, 4.2.1.60, 4.2.1.61 | - | -
Decanoyl-[acyl-carrier protein]:malonyl-CoA | NADH + H+ + (2E)-Decenoyl-[acp] => NAD + Decanoyl-ACP | cytosol | 1.3.1.9, 2.3.1.86 | - | -
Decanoyl-[acyl-carrier protein]:malonyl-[acyl-carrier-protein] | H+ + Decanoyl-ACP + Malonyl-acyl-carrierprotein- => CO2 + 3-oxododecanoyl-acp + ACP | cytosol | 2.3.1.41, 2.3.1.85, 2.3.1.86, 2.3.1.179, 2.3.1.180 | - | -
(3R)-3-Hydroxydodecanoyl-[acyl-carrier-protein]:NADP+ oxidoreductase | NADPH + H+ + 3-oxododecanoyl-acp => NADP + D-3-Hydroxydodecanoyl-[acp] | cytosol | 1.1.1.100, 2.3.1.85, 2.3.1.86 | - | -
(3R)-3-Hydroxybutanoyl-[acyl-carrier-protein] hydro-lyase | D-3-Hydroxydodecanoyl-[acp] <=> H2O + (2E)-Dodecenoyl-[acp] | cytosol | 2.3.1.85, 2.3.1.86, 4.2.1.58, 4.2.1.60, 4.2.1.61 | - | -
Dodecanoyl-[acyl-carrier protein]:malonyl-CoA | NADH + H+ + (2E)-Dodecenoyl-[acp] => NAD + Dodecanoyl-ACP | cytosol | 1.3.1.9, 2.3.1.86 | - | -
dodecanoyl-[acyl-carrier-protein]:malonyl-[acyl-carrier-protein] | H+ + Dodecanoyl-ACP + Malonyl-acyl-carrierprotein- => CO2 + 3-oxotetradecanoyl-acp + ACP | cytosol | 2.3.1.41, 2.3.1.85, 2.3.1.86, 2.3.1.179, 2.3.1.180 | - | -
(3R)-3-Hydroxytetradecanoyl-[acyl-carrier-protein]:NADP+ | NADPH + H+ + 3-oxotetradecanoyl-acp => NADP + HMA | cytosol | 1.1.1.100, 2.3.1.85, 2.3.1.86 | - | -
(3R)-3-Hydroxypalmitoyl-[acyl-carrier-protein] hydro-lyase | HMA <=> H2O + (2E)-Tetradecenoyl-[acp] | cytosol | 2.3.1.85, 2.3.1.86, 4.2.1.61 | - | -
Tetradecanoyl-[acyl-carrier protein]:malonyl-CoA | NADH + H+ + (2E)-Tetradecenoyl-[acp] => NAD + Myristoyl-ACP | cytosol | 1.3.1.9, 2.3.1.86 | - | -
Tetradecanoyl-[acyl-carrier protein]:malonyl-[acyl-carrier-protein] | H+ + Myristoyl-ACP + Malonyl-acyl-carrierprotein- => CO2 + 3-oxohexadecanoyl-acp + ACP | cytosol | 2.3.1.41, 2.3.1.85, 2.3.1.86, 2.3.1.179, 2.3.1.180 | - | -
(3R)-3-Hydroxypalmitoyl-[acyl-carrier-protein]:NADP+ oxidoreductase | NADPH + H+ + 3-oxohexadecanoyl-acp => NADP + R-3-hydroxypalmitoyl-acyl-carrierprotein- | cytosol | 1.1.1.100, 2.3.1.85, 2.3.1.86 | - | -
(3R)-3-Hydroxypalmitoyl-[acyl-carrier-protein] hydro-lyase | R-3-hydroxypalmitoyl-acyl-carrierprotein- <=> H2O + (2E)-Hexadecenoyl-[acp] | cytosol | 2.3.1.85, 2.3.1.86, 4.2.1.61 | - | -
Hexadecanoyl-[acyl-carrier protein]:malonyl-CoA | NADH + H+ + (2E)-Hexadecenoyl-[acp] => NAD + hexadecanoyl-acp | cytosol | 1.3.1.9, 2.3.1.86 | - | -
Dodecanoyl-[acyl-carrier-protein] hydrolase | H2O + Dodecanoyl-ACP => H+ + ddca + ACP | cytosol | 3.1.2.21, 3.1.2.14 | - | -
fatty-acyl-ACP hydrolase | H2O + Decanoyl-ACP => H+ + Decanoate + ACP | cytosol | 3.1.2.14, 3.1.2.- | - | -
butyryl-[acyl-carrier protein]:malonyl-[acyl-carrier-protein] | H+ + Butyryl-ACP + Malonyl-acyl-carrierprotein- => CO2 + 3-Oxohexanoyl-[acp] + ACP | cytosol | 2.3.1.41, 2.3.1.85, 2.3.1.86, 2.3.1.179, 2.3.1.180 | - | -
(3R)-3-Hydroxyhexanoyl-[acyl-carrier-protein]:NADP+ oxidoreductase | NADPH + H+ + 3-Oxohexanoyl-[acp] => NADP + D-3-Hydroxyhexanoyl-[acp] | cytosol | 1.1.1.100, 2.3.1.85, 2.3.1.86 | - | -
(3R)-3-Hydroxybutanoyl-[acyl-carrier-protein] hydro-lyase | D-3-Hydroxyhexanoyl-[acp] <=> H2O + (2E)-Hexenoyl-[acp] | cytosol | 2.3.1.85, 2.3.1.86, 4.2.1.58 | - | -
Hexanoyl-[acyl-carrier protein]:malonyl-CoA | NADH + H+ + (2E)-Hexenoyl-[acp] => NAD + Hexanoyl-ACP | cytosol | 1.3.1.9, 2.3.1.86 | - | -
hexanoyl-[acyl-carrier protein]:malonyl-[acyl-carrier-protein] | H+ + Hexanoyl-ACP + Malonyl-acyl-carrierprotein- => CO2 + 3-oxooctanoyl-acp + ACP | cytosol | 2.3.1.41, 2.3.1.85, 2.3.1.86, 2.3.1.179, 2.3.1.180 | - | -
(3R)-3-Hydroxyoctanoyl-[acyl-carrier-protein]:NADP+ oxidoreductase | NADPH + H+ + 3-oxooctanoyl-acp => NADP + (R)-3-Hydroxyoctanoyl-[acyl-carrier protein] | cytosol | 1.1.1.100, 2.3.1.85, 2.3.1.86 | - | -
(3R)-3-Hydroxybutanoyl-[acyl-carrier-protein] hydro-lyase | (R)-3-Hydroxyoctanoyl-[acyl-carrier protein] <=> H2O + (2E)-Octenoyl-[acp] | cytosol | 2.3.1.85, 2.3.1.86, 4.2.1.58, 4.2.1.59, 4.2.1.61 | - | -
Octanoyl-[acyl-carrier protein]:malonyl-CoA | NADH + H+ + (2E)-Octenoyl-[acp] => NAD + Octanoyl-ACP | cytosol | 1.3.1.9, 2.3.1.86 | - | -
fatty-acyl-ACP hydrolase | H2O + Octanoyl-ACP => H+ + octanoate + ACP | cytosol | 3.1.2.14, 3.1.2.- | - | -
Acyl-[acyl-carrier-protein]:malonyl-[acyl-carrier-protein] | H+ + Malonyl-acyl-carrierprotein- + Acetyl-ACP => CO2 + Acetoacetyl-ACP + ACP | cytosol | 2.3.1.41, 2.3.1.85, 2.3.1.86, 2.3.1.179, 2.3.1.180 | - | -
(3R)-3-Hydroxybutanoyl-[acyl-carrier protein]:NADP+ oxidoreductase | NADP + (R)-3-Hydroxybutanoyl-[acyl-carrier protein] <=> NADPH + H+ + Acetoacetyl-ACP | cytosol | 1.1.1.100, 2.3.1.85, 2.3.1.86 | - | -
Palmitate:CoA ligase (AMP-forming) | ATP + CoA + H+ + Palmitate => PPi + AMP + Palmitoyl-CoA | cytosol | 6.2.1.3 | - | -
(3R)-3-Hydroxybutanoyl-[acyl-carrier-protein] hydro-lyase | (R)-3-Hydroxybutanoyl-[acyl-carrier protein] <=> H2O + But-2-enoyl-[acyl-carrier protein] | cytosol | 4.2.1.58 | - | -
Butyryl-[acyl-carrier protein]:malonyl-CoA | NADH + H+ + But-2-enoyl-[acyl-carrier protein] => NAD + Butyryl-ACP | cytosol | 1.3.1.9, 2.3.1.86 | - | -
Oleoyl-[acyl-carrier-protein] hydrolase | H2O + Octadecenoyl-ACP => H+ + Oleate + ACP | cytosol | 3.1.2.14 | - | -
3oxoacyl-acp reductase (c18:0) | NADPH + H+ + 3-Oxostearoyl-[acp] => NADP + 3-Hydroxystearoyl-[acp] | cytosol | 1.1.1.100 | - | -
3hydroxyacyl-acp dehydratase (c18:0) | H2O + (2E)-Octadecenoyl-[acp] => 3-Hydroxystearoyl-[acp] | cytosol | 4.2.1.- | - | -
rxn07579 | NADH + H+ + (2E)-Octadecenoyl-[acp] => NAD + Stearoyl-[acyl-carrier protein] | cytosol | 1.3.1.- | - | -
fatty-acyl-ACP hydrolase | H2O + Octadecanoyl-ACP => H+ + ocdca + ACP | cytosol | 3.1.2.14 | - | -

Subsystem: Fatty acid biosynthesis